AGORA2 Clostridioides difficile QCD 97b34: Galactose metabolism
Organism: Clostridioides difficile QCD 97b34
8 reactions and 18 genes.

- 2-Dehydro-3-deoxy-D-galactonate 6-phosphate <-> Glyceraldehyde 3-phosphate + Pyruvate in the cytosol. 2-dehydro-3-deoxy-6-phosphogalactonate aldolase (EC 4.1.2.21), encoded by folB [WP_009889257.1] or QAD_RS0207320.
- D-Tagatose 1,6-biphosphate <-> Dihydroxyacetone phosphate + Glyceraldehyde 3-phosphate in the cytosol. Tagatose-bisphosphate aldolase (EC 4.1.2.40), encoded by QAD_RS0217370 or QAD_RS0215425.
- ATP + D-Galactose -> ADP + D-galactopyranose 1-phosphate + H+ in the cytosol. Galactokinase (EC 2.7.1.6), no gene assigned.
- D-galactopyranose 1-phosphate + H+ + UTP <-> Diphosphate + UDP-D-galactose(2-) in the cytosol. Galactose-1-Phosphate Uridylyltransferase (EC 2.7.7.10, 2.7.7.64), encoded by WP_009889113.1 or QAD_RS0206705.
- UDPglucose <-> UDP-D-galactose(2-) in the cytosol. UDPglucose 4-Epimerase (EC 5.1.3.2), encoded by galE [WP_003431452.1] or QAD_RS0213850.
- D-Glucose 1-phosphate + H+ + UTP <-> Diphosphate + UDPglucose in the cytosol. UTP-Glucose-1-Phosphate Uridylyltransferase (EC 2.7.7.9), encoded by QAD_RS0217575 or QAD_RS0213855 or galU [WP_009890959.1] or galU [WP_009892053.1].
- Galactitol 1-phosphate + NAD+ <-> H+ + NADH + D-Tagatose 6-phosphate in the cytosol. Galactitol-1-phosphate dehydrogenase (EC 1.1.1.251), encoded by (WP_009890524.1 or QAD_RS0211840 or WP_009890476.1 or WP_009888318.1 or QAD_RS0211670 or QAD_RS0202865 or QAD_RS0211845) or (QAD_RS0211670 or QAD_RS0211845 or QAD_RS0202865 or WP_009888318.1 or WP_009890476.1 or QAD_RS0211840 or WP_009890524.1).
- Galactitol 1-phosphate + NAD+ <-> L-Tagatose 6-phosphate + NADH in the cytosol. galactitol-1-phosphate:NAD+ oxidoreductase, encoded by QAD_RS0211670 or QAD_RS0202865 or QAD_RS0211845 or WP_009888318.1 or WP_009890476.1 or QAD_RS0211840 or WP_009890524.1.